Efferocytosis - Pseudomonas aeruginosa MTB-1
KEGG pathway paem04148
Organism: Pseudomonas aeruginosa MTB-1 (Prokaryotes > Bacteria > other Gammaproteobacteria > Pseudomonas)
Derived from the reference map by orthology, which does not show that the pathway is active here.
Class: Cellular Processes > Transport and catabolism

[Genes]
* U769_24285: ornithine decarboxylase [K01581; EC 4.1.1.17]
* U769_23845: iron-sulfur protein [K00411; EC 7.1.1.8]
